One subsystem of Path2Models BMID000000141451, a genome-scale metabolic model of Bradyrhizobium japonicum USDA 6: 10 reactions and 15 genes.
The model assigns no subsystems; reactions are grouped by the KEGG pathway of their KEGG reaction, so a group may be only a fragment of its pathway. Arrows are two-way because the pipeline did not curate directions.

reaction | equation | compartment | EC | gene rule | PMID
5,6-Dihydrouracil amidohydrolase | H2O + 5,6-dihydrouracil <=> H(+) + N-carbamoyl-beta-alaninate | intracellular | 3.5.2.2 | BJ6T_16800 or BJ6T_64590 or BJ6T_64690 | -
3-Hydroxypropionyl-CoA hydro-lyase | H2O + acryloyl-CoA(4-) <=> 3-hydroxypropanoyl-CoA(4-) | intracellular | 4.2.1.116, 4.2.1.17 | BJ6T_21180 or BJ6T_58800 or BJ6T_67310 or BJ6T_74090 or BJ6T_87130 | -
malonyl-CoA carboxy-lyase (acetyl-CoA-forming) | H(+) + malonyl-CoA(5-) <=> CO(2) + acetyl-CoA(4-) | intracellular | 4.1.1.9 | BJ6T_26920 | -
3-Oxopropanoate:NAD+ oxidoreductase (decarboxylating, CoA-acetylating) | CoA + 3-oxopropanoate + NAD(+) <=> NADH(2-) + CO(2) + acetyl-CoA(4-) | intracellular | 1.2.1.-, 1.2.1.18, 1.2.1.27 | BJ6T_58820 | -
3-Oxopropanoate:NADP+ oxidoreductase (decarboxylating, CoA-acetylating) | CO(2) + acetyl-CoA(4-) + NADPH <=> CoA + 3-oxopropanoate + NADP(+) | intracellular | 1.2.1.-, 1.2.1.18 | BJ6T_58820 | -
L-Alanine:3-oxopropanoate aminotransferase | 3-oxopropanoate + L-alanine zwitterion <=> beta-alanine zwitterion + pyruvate | intracellular | 2.6.1.18 | BJ6T_76270 | -
(R)-Pantoate:beta-alanine ligase (AMP-forming) | H(+) + diphosphate(3-) + AMP + (R)-pantothenate <=> beta-alanine zwitterion + ATP + (R)-pantoate | intracellular | 6.3.2.1 | BJ6T_45480 or BJ6T_77520 | -
L-aspartate 1-carboxy-lyase (beta-alanine-forming) | H(+) + L-aspartate(1-) <=> CO(2) + beta-alanine zwitterion | intracellular | 4.1.1.11, 4.1.1.15 | BJ6T_77590 | -
beta-alanine:2-oxoglutarate aminotransferase | 3-oxopropanoate + L-glutamate <=> beta-alanine zwitterion + 2-oxoglutarate | intracellular | 2.6.1.19, 2.6.1.55 | BJ6T_76270 | -
primary-amine oxidase | H2O + propane-1,3-diamine + dioxygen <=> NH4(+) + hydrogen peroxide + 3-ammoniopropanal | intracellular | 1.4.3.21, 1.4.3.22, 1.4.3.6 | BJ6T_52360 | -

Subsystem: beta-Alanine metabolism